One subsystem of iLB1027_lipid (pwendering/respiration_modelling), a genome-scale metabolic model of an organism or community that the file does not name: 298 reactions and 17 genes (part 5 of 5).

- 2 H2O + 1,2-Diacyl-3-O-galactosyl-sn-glycerol(18:1(9Z)/16:1(9Z)) → 2 H+ + (9Z)-hexadecenoate + (9Z)-octadecenoic acid (C18:1) + 3-beta-D-Galactosyl-sn-glycerol in the chloroplast. Galactolipid acylhydrolase (MGDG)(18:1(9Z)/16:1(9Z)) (EC 3.1.1.26), encoded by 312027. Based on homology. Calcium-independent phospholipase A2-gamma; homology to AT1G61850, glycolipids MGDG and DGDG are the best substrates and to a less extend PG. Among the phospholipids, PG is by far the best substrate, followed by PI, PC, and PE with a sn-1 hydrolysis preference. Also accepts PA but with a sn-2 hydrolysis preference. Gene predicted to be plastid periplasm targeted (between ER and Plastid).
- 2 H2O + 1,2-Diacyl-3-O-galactosyl-sn-glycerol(16:1(9Z)/16:1(9Z)) → 2 H+ + 2 (9Z)-hexadecenoate + 3-beta-D-Galactosyl-sn-glycerol in the chloroplast. Galactolipid acylhydrolase (MGDG)(16:1(9Z)/16:1(9Z)) (EC 3.1.1.26), encoded by 312027. Based on homology. Calcium-independent phospholipase A2-gamma; homology to AT1G61850, glycolipids MGDG and DGDG are the best substrates and to a less extend PG. Among the phospholipids, PG is by far the best substrate, followed by PI, PC, and PE with a sn-1 hydrolysis preference. Also accepts PA but with a sn-2 hydrolysis preference. Gene predicted to be plastid periplasm targeted (between ER and Plastid).
- 2 H2O + 1,2-Diacyl-3-O-galactosyl-sn-glycerol(16:1(9Z)/16:0) → 2 H+ + Hexadecanoate (C16:0) + (9Z)-hexadecenoate + 3-beta-D-Galactosyl-sn-glycerol in the chloroplast. Galactolipid acylhydrolase (MGDG)(16:1(9Z)/16:0) (EC 3.1.1.26), encoded by 312027. Based on homology. Calcium-independent phospholipase A2-gamma; homology to AT1G61850, glycolipids MGDG and DGDG are the best substrates and to a less extend PG. Among the phospholipids, PG is by far the best substrate, followed by PI, PC, and PE with a sn-1 hydrolysis preference. Also accepts PA but with a sn-2 hydrolysis preference. Gene predicted to be plastid periplasm targeted (between ER and Plastid).
- H+ + CTP + 1-9-Hexadecenoyl-2-Hexadecanoyl-sn-glycerol-3-phosphate → Diphosphate + CDP-1,2-diacyl-sn-glycerol(16:1(9Z)/16:0) in the chloroplast. CDP-diacylglycerol synthase (16:1(9Z)/16:0) chloroplast (EC 2.7.7.41), encoded by 304481. Based on homology. Poor localization for the enzyme. Reaction needed for phosphatidylglycerol synthesis.
- (9Z)-hexadecenoyl-[acyl-carrier protein] + 1-9-Hexadecenoyl-sn-glycerol-3-phosphate → Acyl-carrier protein + 1-9-Hexadecenoyl-2-9-Hexadecenoyl-sn-glycerol-3-phosphate in the chloroplast. 1-9-Hexadecenoyl-sn-glycerol-3-phosphate O-acyltransferase (16:1(9Z)) (ACP Substrate) (EC 2.3.1.51), encoded by 310014. Based on homology. Adds a acyl-ACP to the sn-2 position of a 1-acyl-sn-glycerol-3-phosphate molecule. Based on MGDG/DGDG structures, preferentially adds C16 FA-ACPs (doi: 10.1111/pre.12015 and doi: http://dx.doi.org/10.1104/pp.114).
- H2O + 1-9-Hexadecenoyl-2-9-Hexadecenoyl-sn-glycerol-3-phosphate → Phosphate + 1,2-Diacyl-sn-glycerol(16:1(9Z)/16:1(9Z)) in the chloroplast. Phosphatidate phosphatase(16:1(9Z)/16:1(9Z)) chloroplast (EC 3.1.3.4), encoded by 304892. Based on homology. Gene not characterized.
- (9Z)-octadecenoyl-[acyl-carrier-protein] + 1-9-Hexadecenoyl-sn-glycerol-3-phosphate → Acyl-carrier protein + 1-9-hexadecenoyl-2-9-octadecenoyl-sn-glycerol-3-phosphate in the chloroplast. 1-9-hexadecenoyl-sn-glycerol-3-phosphate O-acyltransferase (18:1(9Z)) (ACP Substrate) (EC 2.3.1.51), encoded by 310014. Based on homology. Adds a acyl-ACP to the sn-2 position of a 1-acyl-sn-glycerol-3-phosphate molecule. Based on MGDG/DGDG structures, preferentially adds C16 FA-ACPs (doi: 10.1111/pre.12015 and doi: http://dx.doi.org/10.1104/pp.114.).
- Glycerol 3-phosphate + (9Z)-octadecenoyl-[acyl-carrier-protein] → Acyl-carrier protein + 1-9-Octadecenoyl-sn-glycerol-3-phosphate in the chloroplast. glycerol-3-phosphate: acyl-ACP acyltransferase (18:1(9Z)) (EC 2.3.1.15), encoded by 311281. Based on homology. Good EST evidence.
- Palmitoy-[acyl-carrier protein] (C16:0) + 1-9-Octadecenoyl-sn-glycerol-3-phosphate → Acyl-carrier protein + 1-9-Octadecenoyl-2-Hexadecanoyl-sn-glycerol-3-phosphate in the chloroplast. 1-9-Octadecenoyl-sn-glycerol-3-phosphate O-acyltransferase (16:0) (ACP Substrate) (EC 2.3.1.51), encoded by 310014. Based on homology. Adds a acyl-ACP to the sn-2 position of a 1-acyl-sn-glycerol-3-phosphate molecule. Based on MGDG/DGDG structures, preferentially adds C16 FA-ACPs (doi: 10.1111/pre.12015 and doi: http://dx.doi.org/10.1104/pp.114).
- H2O + 1-9-Octadecenoyl-2-Hexadecanoyl-sn-glycerol-3-phosphate → Phosphate + 1,2-Diacyl-sn-glycerol(18:1(9Z)/16:0) in the chloroplast. Phosphatidate phosphatase(18:1(9Z)/16:0) chloroplast (EC 3.1.3.4), encoded by 304892. Based on homology. Gene not characterized.
- H+ + CTP + 1-9-Octadecenoyl-2-Hexadecanoyl-sn-glycerol-3-phosphate → Diphosphate + CDP-1,2-diacyl-sn-glycerol(18:1(9Z)/16:0) in the chloroplast. CDP-diacylglycerol synthase (18:1(9Z)/16:0) chloroplast (EC 2.7.7.41), encoded by 304481. Based on homology. Poor localization for the enzyme. Reaction needed for phosphatidylglycerol synthesis.
- (9Z)-hexadecenoyl-[acyl-carrier protein] + 1-9-Octadecenoyl-sn-glycerol-3-phosphate → Acyl-carrier protein + 1-9-Octadecenoyl-2-9-Hexadecenoyl-sn-glycerol-3-phosphate in the chloroplast. 1-9-Octadecenoyl-sn-glycerol-3-phosphate O-acyltransferase (16:1(9Z)) (ACP Substrate) (EC 2.3.1.51), encoded by 310014. Based on homology. Adds a acyl-ACP to the sn-2 position of a 1-acyl-sn-glycerol-3-phosphate molecule. Based on MGDG/DGDG structures, preferentially adds C16 FA-ACPs (doi: 10.1111/pre.12015 and doi: http://dx.doi.org/10.1104/pp.114).
- H2O + 1-9-Octadecenoyl-2-9-Hexadecenoyl-sn-glycerol-3-phosphate → Phosphate + 1,2-Diacyl-sn-glycerol(18:1(9Z)/16:1(9Z)) in the chloroplast. Phosphatidate phosphatase(18:1(9Z)/16:1(9Z)) chloroplast (EC 3.1.3.4), encoded by 304892. Based on homology. Gene not characterized.
- Palmitoy-[acyl-carrier protein] (C16:0) + 1-5,8,11,14,17-Icosapentaenoyl-sn-glycerol-3-phosphate → Acyl-carrier protein + 1-5,8,11,14,17-Eicosapentaenoyl-2-Hexadecanoyl-sn-glycerol-3-phosphate in the chloroplast. 1-5,8,11,14,17-Eicosapentaenoyl-sn-glycerol-3-phosphate O-acyltransferase (16:0) (ACP Substrate) (EC 2.3.1.51), encoded by 310014. Based on homology. Adds a acyl-ACP to the sn-2 position of a 1-acyl-sn-glycerol-3-phosphate molecule. Based on MGDG/DGDG structures, preferentially adds C16 FA-ACPs (doi: 10.1111/pre.12015 and doi: http://dx.doi.org/10.1104/pp.114).
- H2O + 1-5,8,11,14,17-Eicosapentaenoyl-2-Hexadecanoyl-sn-glycerol-3-phosphate → Phosphate + 1,2-Diacyl-sn-glycerol(20:5(5Z,8Z,11Z,14Z,17Z)/16:0) in the chloroplast. Phosphatidate phosphatase(20:5(5Z,8Z,11Z,14Z,17Z)/16:0) chloroplast (EC 3.1.3.4), encoded by 304892. Based on homology. Gene not characterized.
- H+ + CTP + 1-5,8,11,14,17-Eicosapentaenoyl-2-Hexadecanoyl-sn-glycerol-3-phosphate → Diphosphate + CDP-1,2-diacyl-sn-glycerol(20:5(5Z,8Z,11Z,14Z,17Z)/16:0) in the chloroplast. CDP-diacylglycerol synthase (20:5(5Z,8Z,11Z,14Z,17Z)/16:0) chloroplast (EC 2.7.7.41), encoded by 304481. Based on homology. Poor localization for the enzyme. Reaction needed for phosphatidylglycerol synthesis.
- (9Z)-hexadecenoyl-[acyl-carrier protein] + 1-5,8,11,14,17-Icosapentaenoyl-sn-glycerol-3-phosphate → Acyl-carrier protein + 1-5,8,11,14,17-Eicosapentaenoyl-2-9-Hexadecenoyl-sn-glycerol-3-phosphate in the chloroplast. 1-5,8,11,14,17-Eicosapentaenoyl-sn-glycerol-3-phosphate O-acyltransferase (16:1(9Z)) (ACP Substrate) (EC 2.3.1.51), encoded by 310014. Based on homology. Adds a acyl-ACP to the sn-2 position of a 1-acyl-sn-glycerol-3-phosphate molecule. Based on MGDG/DGDG structures, preferentially adds C16 FA-ACPs (doi: 10.1111/pre.12015 and doi: http://dx.doi.org/10.1104/pp.114).
- H2O + 1-5,8,11,14,17-Eicosapentaenoyl-2-9-Hexadecenoyl-sn-glycerol-3-phosphate → Phosphate + 1,2-Diacyl-sn-glycerol(20:5(5Z,8Z,11Z,14Z,17Z)/16:1(9Z)) in the chloroplast. Phosphatidate phosphatase(20:5(5Z,8Z,11Z,14Z,17Z)/16:1(9Z)) chloroplast (EC 3.1.3.4), encoded by 304892. Based on homology. Gene not characterized.
- H2O + 3-(6-O-alpha-D-galactosyl-beta-D-Galactosyl)-sn-glycerol → 3-beta-D-Galactosyl-sn-glycerol + D-Galactose in the cytoplasm. Glycerol-3-digalactose galactohydrolase (EC 3.2.1.22), encoded by 301235. Based on homology. Low confidence the reaction occurs.
- H2O + 3-beta-D-Galactosyl-sn-glycerol → Glycerol + D-Galactose in the cytoplasm. Glycerol-3-galactose galactohydrolase (EC 3.2.1.23), encoded by 303899. Based on homology. Low confidence the reaction occurs.
- Glycerol 3-phosphate + Octadecanoyl-[acyl-carrier protein] (C18:0) → Acyl-carrier protein + 1-Octadecanoyl-sn-glycerol-3-phosphate in the chloroplast. glycerol-3-phosphate: acyl-ACP acyltransferase (18:0) (EC 2.3.1.15), encoded by 311281. Based on homology. Good EST evidence.
- (9Z)-hexadecenoyl-[acyl-carrier protein] + 1-Octadecanoyl-sn-glycerol-3-phosphate → Acyl-carrier protein + 1-octadecanoyl-2-9-hexadecenoyl-sn-glycerol-3-phosphate in the chloroplast. 1-octadecanoyl-sn-glycerol-3-phosphate O-acyltransferase (16:1(9Z)) (ACP Substrate) (EC 2.3.1.51), encoded by 310014. Based on homology. Adds a acyl-ACP to the sn-2 position of a 1-acyl-sn-glycerol-3-phosphate molecule. Based on MGDG/DGDG structures, preferentially adds C16 FA-ACPs (doi: 10.1111/pre.12015 and doi: http://dx.doi.org/10.1104/pp.114.).
- UDP-alpha-D-galactose + 1,2-Diacyl-sn-glycerol(18:0/16:1(9Z)) → H+ + UDP + 1,2-Diacyl-3-O-galactosyl-sn-glycerol(18:0/16:1(9Z)) in the chloroplast. Monogalactosyldiacylglycerol synthase(18:0/16:1(9Z)) (EC 2.4.1.46), encoded by (304454) or (301435) or (309038). Based on homology. 309038 localization is not definitive.
- 2 H2O + 1,2-Diacyl-3-O-galactosyl-sn-glycerol(18:0/16:1(9Z)) → 2 H+ + (9Z)-hexadecenoate + Octadecanoate (C18:0) + 3-beta-D-Galactosyl-sn-glycerol in the chloroplast. Galactolipid acylhydrolase (MGDG)(18:0/16:1(9Z)) (EC 3.1.1.26), encoded by 312027. Based on homology. Calcium-independent phospholipase A2-gamma; homology to AT1G61850, glycolipids MGDG and DGDG are the best substrates and to a less extend PG. Among the phospholipids, PG is by far the best substrate, followed by PI, PC, and PE with a sn-1 hydrolysis preference. Also accepts PA but with a sn-2 hydrolysis preference. Gene predicted to be plastid periplasm targeted (between ER and Plastid).
- 2 H+ + Oxygen + 2 Ferredoxin (reduced) [2Fe-2S] + 1,2-Diacyl-3-O-galactosyl-sn-glycerol(18:0/16:1(9Z)) → 2 H2O + 2 Ferredoxin (oxidized) [2Fe-2S] + 1,2-Diacyl-3-O-galactosyl-sn-glycerol(18:0/16:2(9Z,12Z)) in the chloroplast. Delta-12 desaturase (18:0/16:2(9Z,12Z))(MGDG sn-2) (EC 1.14.19.2), encoded by 300552. Delta12 desaturation reaction in plastid FA biosynthesis. Highly specific for delta9 acyl-ACP FAs. Detailed info here: www.plantphysiol.org/cgi/doi/10.1104/pp.102.018317. Preferentially desaturates the fatty acid on the sn-2 position of MGDG based on lipid profiles in doi: 10.1111/pre.12015 and doi:http://dx.doi.org/10.1104/pp.114.
- 2 H+ + Oxygen + 2 Ferredoxin (reduced) [2Fe-2S] + 1,2-Diacyl-3-O-galactosyl-sn-glycerol(18:0/16:2(9Z,12Z)) → 2 H2O + 2 Ferredoxin (oxidized) [2Fe-2S] + 1,2-Diacyl-3-O-galactosyl-sn-glycerol(18:0/16:3(6Z,9Z,12Z)) in the chloroplast. Delta-6 desaturase (18:0/16:3(6Z,9Z,12Z))(MGDG sn-2) (EC 1.14.19.2), encoded by 305685. Delta6 desaturation reaction in plastid FA biosynthesis to make HTA. Detailed info here: doi:10.1046/j.1432-1033.2002.03104.x. Localized it to the sn-2 position of MGDG based on the lack of desaturated 16:3(6Z,9Z,12Z) in the sn-1 position in doi: 10.1111/pre.12015 and doi:http:/?/?dx.?doi.?org/?10.?1104/?pp.?114.
- 2 H2O + 1,2-Diacyl-3-O-galactosyl-sn-glycerol(18:0/16:3(6Z,9Z,12Z)) → 2 H+ + Octadecanoate (C18:0) + (6Z,9Z,12Z)-hexadecatrienoate (C16:3) + 3-beta-D-Galactosyl-sn-glycerol in the chloroplast. Galactolipid acylhydrolase (MGDG)(18:0/16:3(6Z,9Z,12Z)) (EC 3.1.1.26), encoded by 312027. Based on homology. Calcium-independent phospholipase A2-gamma; homology to AT1G61850, glycolipids MGDG and DGDG are the best substrates and to a less extend PG. Among the phospholipids, PG is by far the best substrate, followed by PI, PC, and PE with a sn-1 hydrolysis preference. Also accepts PA but with a sn-2 hydrolysis preference. Gene predicted to be plastid periplasm targeted (between ER and Plastid).
- UDP-alpha-D-galactose + 1,2-Diacyl-sn-glycerol(16:1(9Z)/18:1(9Z)) → H+ + UDP + 1,2-Diacyl-3-O-galactosyl-sn-glycerol(16:1(9Z)/18:1(9Z)) in the chloroplast. Monogalactosyldiacylglycerol synthase(16:1(9Z)/18:1(9Z)) (EC 2.4.1.46), encoded by (304454) or (301435) or (309038). Based on homology. 309038 localization is not definitive.
- 2 H2O + 1,2-Diacyl-3-O-galactosyl-sn-glycerol(16:1(9Z)/18:1(9Z)) → 2 H+ + (9Z)-hexadecenoate + (9Z)-octadecenoic acid (C18:1) + 3-beta-D-Galactosyl-sn-glycerol in the chloroplast. Galactolipid acylhydrolase (MGDG)(16:1(9Z)/18:1(9Z)) (EC 3.1.1.26), encoded by 312027. Based on homology. Calcium-independent phospholipase A2-gamma; homology to AT1G61850, glycolipids MGDG and DGDG are the best substrates and to a less extend PG. Among the phospholipids, PG is by far the best substrate, followed by PI, PC, and PE with a sn-1 hydrolysis preference. Also accepts PA but with a sn-2 hydrolysis preference. Gene predicted to be plastid periplasm targeted (between ER and Plastid).
- 1,2-Diacyl-sn-glycerol(20:5(5Z,8Z,11Z,14Z,17Z)/20:5(5Z,8Z,11Z,14Z,17Z)) + UDP-alpha-D-galactose → H+ + UDP + 1,2-Diacyl-3-O-galactosyl-sn-glycerol(20:5(5Z,8Z,11Z,14Z,17Z)/20:5(5Z,8Z,11Z,14Z,17Z)) in the cytoplasm. Monogalactosyldiacylglycerol synthase(20:5(5Z,8Z,11Z,14Z,17Z)/20:5(5Z,8Z,11Z,14Z,17Z)) (EC 2.4.1.46), encoded by 309038. Based on homology. Cytosolic galactolipid biosynthesis common during phosphorous limitation. Only major PC derived DAGs included from doi:Journal of General Microbiology (1993), 139, 465-472.
- UDP-alpha-D-galactose + 1,2-Diacyl-3-O-galactosyl-sn-glycerol(20:5(5Z,8Z,11Z,14Z,17Z)/20:5(5Z,8Z,11Z,14Z,17Z)) → H+ + UDP + Digalactosyl-diacylglycerol(20:5(5Z,8Z,11Z,14Z,17Z)/20:5(5Z,8Z,11Z,14Z,17Z)) in the cytoplasm. UDP-galactose-dependent DGDG synthase(20:5(5Z,8Z,11Z,14Z,17Z)/20:5(5Z,8Z,11Z,14Z,17Z)) (EC 2.4.1.241), encoded by 308894. Based on homology. Cytosolic galactolipid biosynthesis common during phosphorous limitation. Only major PC derived DAGs included from doi:Journal of General Microbiology (1993), 139, 465-472.
- H2O + Digalactosyl-diacylglycerol(20:5(5Z,8Z,11Z,14Z,17Z)/20:5(5Z,8Z,11Z,14Z,17Z)) → D-Galactose + 1,2-Diacyl-3-O-galactosyl-sn-glycerol(20:5(5Z,8Z,11Z,14Z,17Z)/20:5(5Z,8Z,11Z,14Z,17Z)) in the cytoplasm. Digalactosyl-diacylglycerol galactohydrolase (20:5(5Z,8Z,11Z,14Z,17Z)/20:5(5Z,8Z,11Z,14Z,17Z)) (EC 3.2.1.22), encoded by 301235. Based on homology.
- 2 1,2-Diacyl-3-O-galactosyl-sn-glycerol(20:5(5Z,8Z,11Z,14Z,17Z)/20:5(5Z,8Z,11Z,14Z,17Z)) → 1,2-Diacyl-sn-glycerol(20:5(5Z,8Z,11Z,14Z,17Z)/20:5(5Z,8Z,11Z,14Z,17Z)) + Digalactosyl-diacylglycerol(20:5(5Z,8Z,11Z,14Z,17Z)/20:5(5Z,8Z,11Z,14Z,17Z)) in the cytoplasm. Galactolipid galactosyltransferase(20:5(5Z,8Z,11Z,14Z,17Z)/20:5(5Z,8Z,11Z,14Z,17Z)) (EC 2.4.1.184), encoded by 309067. Based on homology. Cytosolic galactolipid biosynthesis common during phosphorous limitation. Only major PC derived DAGs included from doi:Journal of General Microbiology (1993), 139, 465-472.
- 1,2-Diacyl-3-O-galactosyl-sn-glycerol(20:5(5Z,8Z,11Z,14Z,17Z)/20:5(5Z,8Z,11Z,14Z,17Z)) + 1,2-Diacyl-3-O-galactosyl-sn-glycerol(20:5(5Z,8Z,11Z,14Z,17Z)/16:1(9Z)) → 1,2-Diacyl-sn-glycerol(20:5(5Z,8Z,11Z,14Z,17Z)/16:1(9Z)) + Digalactosyl-diacylglycerol(20:5(5Z,8Z,11Z,14Z,17Z)/20:5(5Z,8Z,11Z,14Z,17Z)) in the cytoplasm. Galactolipid galactosyltransferase(20:5(5Z,8Z,11Z,14Z,17Z)/20:5(5Z,8Z,11Z,14Z,17Z)) (EC 2.4.1.184), encoded by 309067. Based on homology. Cytosolic galactolipid biosynthesis common during phosphorous limitation. Only major PC derived DAGs included from doi:Journal of General Microbiology (1993), 139, 465-472.
- 1,2-Diacyl-sn-glycerol(20:5(5Z,8Z,11Z,14Z,17Z)/16:1(9Z)) + UDP-alpha-D-galactose → H+ + UDP + 1,2-Diacyl-3-O-galactosyl-sn-glycerol(20:5(5Z,8Z,11Z,14Z,17Z)/16:1(9Z)) in the cytoplasm. Monogalactosyldiacylglycerol synthase(20:5(5Z,8Z,11Z,14Z,17Z)/16:1(9Z)) (EC 2.4.1.46), encoded by 309038. Based on homology. Cytosolic galactolipid biosynthesis common during phosphorous limitation. Only major PC derived DAGs included from doi:Journal of General Microbiology (1993), 139, 465-472.
- UDP-alpha-D-galactose + 1,2-Diacyl-3-O-galactosyl-sn-glycerol(20:5(5Z,8Z,11Z,14Z,17Z)/16:1(9Z)) → H+ + UDP + Digalactosyl-diacylglycerol(20:5(5Z,8Z,11Z,14Z,17Z)/16:1(9Z)) in the cytoplasm. UDP-galactose-dependent DGDG synthase(20:5(5Z,8Z,11Z,14Z,17Z)/16:1(9Z)) (EC 2.4.1.241), encoded by 308894. Based on homology. Cytosolic galactolipid biosynthesis common during phosphorous limitation. Only major PC derived DAGs included from doi:Journal of General Microbiology (1993), 139, 465-472.
- H2O + Digalactosyl-diacylglycerol(20:5(5Z,8Z,11Z,14Z,17Z)/16:1(9Z)) → D-Galactose + 1,2-Diacyl-3-O-galactosyl-sn-glycerol(20:5(5Z,8Z,11Z,14Z,17Z)/16:1(9Z)) in the cytoplasm. Digalactosyl-diacylglycerol galactohydrolase (20:5(5Z,8Z,11Z,14Z,17Z)/16:1(9Z)) (EC 3.2.1.22), encoded by 301235. Based on homology.
- 1,2-Diacyl-3-O-galactosyl-sn-glycerol(20:5(5Z,8Z,11Z,14Z,17Z)/20:5(5Z,8Z,11Z,14Z,17Z)) + 1,2-Diacyl-3-O-galactosyl-sn-glycerol(20:5(5Z,8Z,11Z,14Z,17Z)/16:1(9Z)) → 1,2-Diacyl-sn-glycerol(20:5(5Z,8Z,11Z,14Z,17Z)/20:5(5Z,8Z,11Z,14Z,17Z)) + Digalactosyl-diacylglycerol(20:5(5Z,8Z,11Z,14Z,17Z)/16:1(9Z)) in the cytoplasm. Galactolipid galactosyltransferase(20:5(5Z,8Z,11Z,14Z,17Z)/16:1(9Z)) (EC 2.4.1.184), encoded by 309067. Based on homology. Cytosolic galactolipid biosynthesis common during phosphorous limitation. Only major PC derived DAGs included from doi:Journal of General Microbiology (1993), 139, 465-472.
- 2 1,2-Diacyl-3-O-galactosyl-sn-glycerol(20:5(5Z,8Z,11Z,14Z,17Z)/16:1(9Z)) → 1,2-Diacyl-sn-glycerol(20:5(5Z,8Z,11Z,14Z,17Z)/16:1(9Z)) + Digalactosyl-diacylglycerol(20:5(5Z,8Z,11Z,14Z,17Z)/16:1(9Z)) in the cytoplasm. Galactolipid galactosyltransferase(20:5(5Z,8Z,11Z,14Z,17Z)/16:1(9Z)) (EC 2.4.1.184), encoded by 309067. Based on homology. Cytosolic galactolipid biosynthesis common during phosphorous limitation. Only major PC derived DAGs included from doi:Journal of General Microbiology (1993), 139, 465-472.
- 1,2-Diacyl-3-O-galactosyl-sn-glycerol(20:5(5Z,8Z,11Z,14Z,17Z)/16:1(9Z)) + 1,2-Diacyl-3-O-galactosyl-sn-glycerol(14:0/16:0) → 1,2-Diacyl-sn-glycerol(14:0/16:0) + Digalactosyl-diacylglycerol(20:5(5Z,8Z,11Z,14Z,17Z)/16:1(9Z)) in the cytoplasm. Galactolipid galactosyltransferase(20:5(5Z,8Z,11Z,14Z,17Z)/16:1(9Z)) (EC 2.4.1.184), encoded by 309067. Based on homology. Cytosolic galactolipid biosynthesis common during phosphorous limitation. Only major PC derived DAGs included from doi:Journal of General Microbiology (1993), 139, 465-472.
- 1,2-Diacyl-sn-glycerol(14:0/16:0) + UDP-alpha-D-galactose → H+ + UDP + 1,2-Diacyl-3-O-galactosyl-sn-glycerol(14:0/16:0) in the cytoplasm. Monogalactosyldiacylglycerol synthase(14:0/16:0) (EC 2.4.1.46), encoded by 309038. Based on homology. Cytosolic galactolipid biosynthesis common during phosphorous limitation. Only major PC derived DAGs included from doi:Journal of General Microbiology (1993), 139, 465-472.
- UDP-alpha-D-galactose + 1,2-Diacyl-3-O-galactosyl-sn-glycerol(14:0/16:0) → H+ + UDP + Digalactosyl-diacylglycerol(14:0/16:0) in the cytoplasm. UDP-galactose-dependent DGDG synthase(14:0/16:0) (EC 2.4.1.241), encoded by 308894. Based on homology. Cytosolic galactolipid biosynthesis common during phosphorous limitation. Only major PC derived DAGs included from doi:Journal of General Microbiology (1993), 139, 465-472.
- H2O + Digalactosyl-diacylglycerol(14:0/16:0) → D-Galactose + 1,2-Diacyl-3-O-galactosyl-sn-glycerol(14:0/16:0) in the cytoplasm. Digalactosyl-diacylglycerol galactohydrolase (14:0/16:0) (EC 3.2.1.22), encoded by 301235. Based on homology.
- 1,2-Diacyl-3-O-galactosyl-sn-glycerol(20:5(5Z,8Z,11Z,14Z,17Z)/20:5(5Z,8Z,11Z,14Z,17Z)) + 1,2-Diacyl-3-O-galactosyl-sn-glycerol(14:0/16:0) → 1,2-Diacyl-sn-glycerol(14:0/16:0) + Digalactosyl-diacylglycerol(20:5(5Z,8Z,11Z,14Z,17Z)/20:5(5Z,8Z,11Z,14Z,17Z)) in the cytoplasm. Galactolipid galactosyltransferase(20:5(5Z,8Z,11Z,14Z,17Z)/20:5(5Z,8Z,11Z,14Z,17Z)) (EC 2.4.1.184), encoded by 309067. Based on homology. Cytosolic galactolipid biosynthesis common during phosphorous limitation. Only major PC derived DAGs included from doi:Journal of General Microbiology (1993), 139, 465-472.
- 1,2-Diacyl-3-O-galactosyl-sn-glycerol(20:5(5Z,8Z,11Z,14Z,17Z)/20:5(5Z,8Z,11Z,14Z,17Z)) + 1,2-Diacyl-3-O-galactosyl-sn-glycerol(14:0/16:0) → 1,2-Diacyl-sn-glycerol(20:5(5Z,8Z,11Z,14Z,17Z)/20:5(5Z,8Z,11Z,14Z,17Z)) + Digalactosyl-diacylglycerol(14:0/16:0) in the cytoplasm. Galactolipid galactosyltransferase(14:0/16:0) (EC 2.4.1.184), encoded by 309067. Based on homology. Cytosolic galactolipid biosynthesis common during phosphorous limitation. Only major PC derived DAGs included from doi:Journal of General Microbiology (1993), 139, 465-472.
- 1,2-Diacyl-3-O-galactosyl-sn-glycerol(20:5(5Z,8Z,11Z,14Z,17Z)/16:1(9Z)) + 1,2-Diacyl-3-O-galactosyl-sn-glycerol(14:0/16:0) → 1,2-Diacyl-sn-glycerol(20:5(5Z,8Z,11Z,14Z,17Z)/16:1(9Z)) + Digalactosyl-diacylglycerol(14:0/16:0) in the cytoplasm. Galactolipid galactosyltransferase(14:0/16:0) (EC 2.4.1.184), encoded by 309067. Based on homology. Cytosolic galactolipid biosynthesis common during phosphorous limitation. Only major PC derived DAGs included from doi:Journal of General Microbiology (1993), 139, 465-472.
- 2 1,2-Diacyl-3-O-galactosyl-sn-glycerol(14:0/16:0) → 1,2-Diacyl-sn-glycerol(14:0/16:0) + Digalactosyl-diacylglycerol(14:0/16:0) in the cytoplasm. Galactolipid galactosyltransferase(14:0/16:0) (EC 2.4.1.184), encoded by 309067. Based on homology. Cytosolic galactolipid biosynthesis common during phosphorous limitation. Only major PC derived DAGs included from doi:Journal of General Microbiology (1993), 139, 465-472.
- 1,2-Diacyl-3-O-galactosyl-sn-glycerol(14:0/16:0) + 1,2-Diacyl-3-O-galactosyl-sn-glycerol(16:0/16:0) → 1,2-Diacyl-sn-glycerol(16:0/16:0) + Digalactosyl-diacylglycerol(14:0/16:0) in the cytoplasm. Galactolipid galactosyltransferase(14:0/16:0) (EC 2.4.1.184), encoded by 309067. Based on homology. Cytosolic galactolipid biosynthesis common during phosphorous limitation. Only major PC derived DAGs included from doi:Journal of General Microbiology (1993), 139, 465-472.
- 1,2-Diacyl-sn-glycerol(16:0/16:0) + UDP-alpha-D-galactose → H+ + UDP + 1,2-Diacyl-3-O-galactosyl-sn-glycerol(16:0/16:0) in the cytoplasm. Monogalactosyldiacylglycerol synthase(16:0/16:0) (EC 2.4.1.46), encoded by 309038. Based on homology. Cytosolic galactolipid biosynthesis common during phosphorous limitation. Only major PC derived DAGs included from doi:Journal of General Microbiology (1993), 139, 465-472.
- UDP-alpha-D-galactose + 1,2-Diacyl-3-O-galactosyl-sn-glycerol(16:0/16:0) → H+ + UDP + Digalactosyl-diacylglycerol(16:0/16:0) in the cytoplasm. UDP-galactose-dependent DGDG synthase(16:0/16:0) (EC 2.4.1.241), encoded by 308894. Based on homology. Cytosolic galactolipid biosynthesis common during phosphorous limitation. Only major PC derived DAGs included from doi:Journal of General Microbiology (1993), 139, 465-472.
- H2O + Digalactosyl-diacylglycerol(16:0/16:0) → D-Galactose + 1,2-Diacyl-3-O-galactosyl-sn-glycerol(16:0/16:0) in the cytoplasm. Digalactosyl-diacylglycerol galactohydrolase (16:0/16:0) (EC 3.2.1.22), encoded by 301235. Based on homology.
- 1,2-Diacyl-3-O-galactosyl-sn-glycerol(20:5(5Z,8Z,11Z,14Z,17Z)/20:5(5Z,8Z,11Z,14Z,17Z)) + 1,2-Diacyl-3-O-galactosyl-sn-glycerol(16:0/16:0) → 1,2-Diacyl-sn-glycerol(16:0/16:0) + Digalactosyl-diacylglycerol(20:5(5Z,8Z,11Z,14Z,17Z)/20:5(5Z,8Z,11Z,14Z,17Z)) in the cytoplasm. Galactolipid galactosyltransferase(20:5(5Z,8Z,11Z,14Z,17Z)/20:5(5Z,8Z,11Z,14Z,17Z)) (EC 2.4.1.184), encoded by 309067. Based on homology. Cytosolic galactolipid biosynthesis common during phosphorous limitation. Only major PC derived DAGs included from doi:Journal of General Microbiology (1993), 139, 465-472.
- 1,2-Diacyl-3-O-galactosyl-sn-glycerol(20:5(5Z,8Z,11Z,14Z,17Z)/16:1(9Z)) + 1,2-Diacyl-3-O-galactosyl-sn-glycerol(16:0/16:0) → 1,2-Diacyl-sn-glycerol(16:0/16:0) + Digalactosyl-diacylglycerol(20:5(5Z,8Z,11Z,14Z,17Z)/16:1(9Z)) in the cytoplasm. Galactolipid galactosyltransferase(20:5(5Z,8Z,11Z,14Z,17Z)/16:1(9Z)) (EC 2.4.1.184), encoded by 309067. Based on homology. Cytosolic galactolipid biosynthesis common during phosphorous limitation. Only major PC derived DAGs included from doi:Journal of General Microbiology (1993), 139, 465-472.
- 1,2-Diacyl-3-O-galactosyl-sn-glycerol(20:5(5Z,8Z,11Z,14Z,17Z)/20:5(5Z,8Z,11Z,14Z,17Z)) + 1,2-Diacyl-3-O-galactosyl-sn-glycerol(16:0/16:0) → 1,2-Diacyl-sn-glycerol(20:5(5Z,8Z,11Z,14Z,17Z)/20:5(5Z,8Z,11Z,14Z,17Z)) + Digalactosyl-diacylglycerol(16:0/16:0) in the cytoplasm. Galactolipid galactosyltransferase(16:0/16:0) (EC 2.4.1.184), encoded by 309067. Based on homology. Cytosolic galactolipid biosynthesis common during phosphorous limitation. Only major PC derived DAGs included from doi:Journal of General Microbiology (1993), 139, 465-472.
- 1,2-Diacyl-3-O-galactosyl-sn-glycerol(20:5(5Z,8Z,11Z,14Z,17Z)/16:1(9Z)) + 1,2-Diacyl-3-O-galactosyl-sn-glycerol(16:0/16:0) → 1,2-Diacyl-sn-glycerol(20:5(5Z,8Z,11Z,14Z,17Z)/16:1(9Z)) + Digalactosyl-diacylglycerol(16:0/16:0) in the cytoplasm. Galactolipid galactosyltransferase(16:0/16:0) (EC 2.4.1.184), encoded by 309067. Based on homology. Cytosolic galactolipid biosynthesis common during phosphorous limitation. Only major PC derived DAGs included from doi:Journal of General Microbiology (1993), 139, 465-472.
- 1,2-Diacyl-3-O-galactosyl-sn-glycerol(14:0/16:0) + 1,2-Diacyl-3-O-galactosyl-sn-glycerol(16:0/16:0) → 1,2-Diacyl-sn-glycerol(14:0/16:0) + Digalactosyl-diacylglycerol(16:0/16:0) in the cytoplasm. Galactolipid galactosyltransferase(16:0/16:0) (EC 2.4.1.184), encoded by 309067. Based on homology. Cytosolic galactolipid biosynthesis common during phosphorous limitation. Only major PC derived DAGs included from doi:Journal of General Microbiology (1993), 139, 465-472.
- 2 1,2-Diacyl-3-O-galactosyl-sn-glycerol(16:0/16:0) → 1,2-Diacyl-sn-glycerol(16:0/16:0) + Digalactosyl-diacylglycerol(16:0/16:0) in the cytoplasm. Galactolipid galactosyltransferase(16:0/16:0) (EC 2.4.1.184), encoded by 309067. Based on homology. Cytosolic galactolipid biosynthesis common during phosphorous limitation. Only major PC derived DAGs included from doi:Journal of General Microbiology (1993), 139, 465-472.
- 1,2-Diacyl-3-O-galactosyl-sn-glycerol(16:0/16:0) + 1,2-Diacyl-3-O-galactosyl-sn-glycerol(18:1(9Z)/16:1(9Z)) → 1,2-Diacyl-sn-glycerol(18:1(9Z)/16:1(9Z)) + Digalactosyl-diacylglycerol(16:0/16:0) in the cytoplasm. Galactolipid galactosyltransferase(16:0/16:0) (EC 2.4.1.184), encoded by 309067. Based on homology. Cytosolic galactolipid biosynthesis common during phosphorous limitation. Only major PC derived DAGs included from doi:Journal of General Microbiology (1993), 139, 465-472.
- 1,2-Diacyl-sn-glycerol(18:1(9Z)/16:1(9Z)) + UDP-alpha-D-galactose → H+ + UDP + 1,2-Diacyl-3-O-galactosyl-sn-glycerol(18:1(9Z)/16:1(9Z)) in the cytoplasm. Monogalactosyldiacylglycerol synthase(18:1(9Z)/16:1(9Z)) (EC 2.4.1.46), encoded by 309038. Based on homology. Cytosolic galactolipid biosynthesis common during phosphorous limitation. Only major PC derived DAGs included from doi:Journal of General Microbiology (1993), 139, 465-472.
- UDP-alpha-D-galactose + 1,2-Diacyl-3-O-galactosyl-sn-glycerol(18:1(9Z)/16:1(9Z)) → H+ + UDP + Digalactosyl-diacylglycerol(18:1(9Z)/16:1(9Z)) in the cytoplasm. UDP-galactose-dependent DGDG synthase(18:1(9Z)/16:1(9Z)) (EC 2.4.1.241), encoded by 308894. Based on homology. Cytosolic galactolipid biosynthesis common during phosphorous limitation. Only major PC derived DAGs included from doi:Journal of General Microbiology (1993), 139, 465-472.
- H2O + Digalactosyl-diacylglycerol(18:1(9Z)/16:1(9Z)) → D-Galactose + 1,2-Diacyl-3-O-galactosyl-sn-glycerol(18:1(9Z)/16:1(9Z)) in the cytoplasm. Digalactosyl-diacylglycerol galactohydrolase (18:1(9Z)/16:1(9Z)) (EC 3.2.1.22), encoded by 301235. Based on homology.
- 1,2-Diacyl-3-O-galactosyl-sn-glycerol(20:5(5Z,8Z,11Z,14Z,17Z)/20:5(5Z,8Z,11Z,14Z,17Z)) + 1,2-Diacyl-3-O-galactosyl-sn-glycerol(18:1(9Z)/16:1(9Z)) → 1,2-Diacyl-sn-glycerol(18:1(9Z)/16:1(9Z)) + Digalactosyl-diacylglycerol(20:5(5Z,8Z,11Z,14Z,17Z)/20:5(5Z,8Z,11Z,14Z,17Z)) in the cytoplasm. Galactolipid galactosyltransferase(20:5(5Z,8Z,11Z,14Z,17Z)/20:5(5Z,8Z,11Z,14Z,17Z)) (EC 2.4.1.184), encoded by 309067. Based on homology. Cytosolic galactolipid biosynthesis common during phosphorous limitation. Only major PC derived DAGs included from doi:Journal of General Microbiology (1993), 139, 465-472.
- 1,2-Diacyl-3-O-galactosyl-sn-glycerol(20:5(5Z,8Z,11Z,14Z,17Z)/16:1(9Z)) + 1,2-Diacyl-3-O-galactosyl-sn-glycerol(18:1(9Z)/16:1(9Z)) → 1,2-Diacyl-sn-glycerol(18:1(9Z)/16:1(9Z)) + Digalactosyl-diacylglycerol(20:5(5Z,8Z,11Z,14Z,17Z)/16:1(9Z)) in the cytoplasm. Galactolipid galactosyltransferase(20:5(5Z,8Z,11Z,14Z,17Z)/16:1(9Z)) (EC 2.4.1.184), encoded by 309067. Based on homology. Cytosolic galactolipid biosynthesis common during phosphorous limitation. Only major PC derived DAGs included from doi:Journal of General Microbiology (1993), 139, 465-472.
- 1,2-Diacyl-3-O-galactosyl-sn-glycerol(14:0/16:0) + 1,2-Diacyl-3-O-galactosyl-sn-glycerol(18:1(9Z)/16:1(9Z)) → 1,2-Diacyl-sn-glycerol(18:1(9Z)/16:1(9Z)) + Digalactosyl-diacylglycerol(14:0/16:0) in the cytoplasm. Galactolipid galactosyltransferase(14:0/16:0) (EC 2.4.1.184), encoded by 309067. Based on homology. Cytosolic galactolipid biosynthesis common during phosphorous limitation. Only major PC derived DAGs included from doi:Journal of General Microbiology (1993), 139, 465-472.
- 1,2-Diacyl-3-O-galactosyl-sn-glycerol(20:5(5Z,8Z,11Z,14Z,17Z)/20:5(5Z,8Z,11Z,14Z,17Z)) + 1,2-Diacyl-3-O-galactosyl-sn-glycerol(18:1(9Z)/16:1(9Z)) → 1,2-Diacyl-sn-glycerol(20:5(5Z,8Z,11Z,14Z,17Z)/20:5(5Z,8Z,11Z,14Z,17Z)) + Digalactosyl-diacylglycerol(18:1(9Z)/16:1(9Z)) in the cytoplasm. Galactolipid galactosyltransferase(18:1(9Z)/16:1(9Z)) (EC 2.4.1.184), encoded by 309067. Based on homology. Cytosolic galactolipid biosynthesis common during phosphorous limitation. Only major PC derived DAGs included from doi:Journal of General Microbiology (1993), 139, 465-472.
- 1,2-Diacyl-3-O-galactosyl-sn-glycerol(20:5(5Z,8Z,11Z,14Z,17Z)/16:1(9Z)) + 1,2-Diacyl-3-O-galactosyl-sn-glycerol(18:1(9Z)/16:1(9Z)) → 1,2-Diacyl-sn-glycerol(20:5(5Z,8Z,11Z,14Z,17Z)/16:1(9Z)) + Digalactosyl-diacylglycerol(18:1(9Z)/16:1(9Z)) in the cytoplasm. Galactolipid galactosyltransferase(18:1(9Z)/16:1(9Z)) (EC 2.4.1.184), encoded by 309067. Based on homology. Cytosolic galactolipid biosynthesis common during phosphorous limitation. Only major PC derived DAGs included from doi:Journal of General Microbiology (1993), 139, 465-472.
- 1,2-Diacyl-3-O-galactosyl-sn-glycerol(14:0/16:0) + 1,2-Diacyl-3-O-galactosyl-sn-glycerol(18:1(9Z)/16:1(9Z)) → 1,2-Diacyl-sn-glycerol(14:0/16:0) + Digalactosyl-diacylglycerol(18:1(9Z)/16:1(9Z)) in the cytoplasm. Galactolipid galactosyltransferase(18:1(9Z)/16:1(9Z)) (EC 2.4.1.184), encoded by 309067. Based on homology. Cytosolic galactolipid biosynthesis common during phosphorous limitation. Only major PC derived DAGs included from doi:Journal of General Microbiology (1993), 139, 465-472.
- 1,2-Diacyl-3-O-galactosyl-sn-glycerol(16:0/16:0) + 1,2-Diacyl-3-O-galactosyl-sn-glycerol(18:1(9Z)/16:1(9Z)) → 1,2-Diacyl-sn-glycerol(16:0/16:0) + Digalactosyl-diacylglycerol(18:1(9Z)/16:1(9Z)) in the cytoplasm. Galactolipid galactosyltransferase(18:1(9Z)/16:1(9Z)) (EC 2.4.1.184), encoded by 309067. Based on homology. Cytosolic galactolipid biosynthesis common during phosphorous limitation. Only major PC derived DAGs included from doi:Journal of General Microbiology (1993), 139, 465-472.
- 2 1,2-Diacyl-3-O-galactosyl-sn-glycerol(18:1(9Z)/16:1(9Z)) → 1,2-Diacyl-sn-glycerol(18:1(9Z)/16:1(9Z)) + Digalactosyl-diacylglycerol(18:1(9Z)/16:1(9Z)) in the cytoplasm. Galactolipid galactosyltransferase(18:1(9Z)/16:1(9Z)) (EC 2.4.1.184), encoded by 309067. Based on homology. Cytosolic galactolipid biosynthesis common during phosphorous limitation. Only major PC derived DAGs included from doi:Journal of General Microbiology (1993), 139, 465-472.
- H2O + 1,2-Diacyl-3-O-galactosyl-sn-glycerol(18:1(9Z)/16:1(9Z)) → 1,2-Diacyl-sn-glycerol(18:1(9Z)/16:1(9Z)) + D-Galactose in the cytoplasm. Monogalactosyl-diacylglycerol galactohydrolase (18:1(9Z)/16:1(9Z)) (EC 3.2.1.23), encoded by 303899. Based on homology.
- H2O + 1,2-Diacyl-3-O-galactosyl-sn-glycerol(16:0/16:0) → 1,2-Diacyl-sn-glycerol(16:0/16:0) + D-Galactose in the cytoplasm. Monogalactosyl-diacylglycerol galactohydrolase (16:0/16:0) (EC 3.2.1.23), encoded by 303899. Based on homology.
- H2O + 1,2-Diacyl-3-O-galactosyl-sn-glycerol(14:0/16:0) → 1,2-Diacyl-sn-glycerol(14:0/16:0) + D-Galactose in the cytoplasm. Monogalactosyl-diacylglycerol galactohydrolase (14:0/16:0) (EC 3.2.1.23), encoded by 303899. Based on homology.
- H2O + 1,2-Diacyl-3-O-galactosyl-sn-glycerol(20:5(5Z,8Z,11Z,14Z,17Z)/16:1(9Z)) → 1,2-Diacyl-sn-glycerol(20:5(5Z,8Z,11Z,14Z,17Z)/16:1(9Z)) + D-Galactose in the cytoplasm. Monogalactosyl-diacylglycerol galactohydrolase (20:5(5Z,8Z,11Z,14Z,17Z)/16:1(9Z)) (EC 3.2.1.23), encoded by 303899. Based on homology.
- H2O + 1,2-Diacyl-3-O-galactosyl-sn-glycerol(20:5(5Z,8Z,11Z,14Z,17Z)/20:5(5Z,8Z,11Z,14Z,17Z)) → 1,2-Diacyl-sn-glycerol(20:5(5Z,8Z,11Z,14Z,17Z)/20:5(5Z,8Z,11Z,14Z,17Z)) + D-Galactose in the cytoplasm. Monogalactosyl-diacylglycerol galactohydrolase (20:5(5Z,8Z,11Z,14Z,17Z)/20:5(5Z,8Z,11Z,14Z,17Z)) (EC 3.2.1.23), encoded by 303899. Based on homology.

Subsystem: Galactoglycerolipid metabolism